output (mishakula-group/BioEMMA_article): L-tyrosine degradation II
Organism: an organism or community that the file does not name
12 reactions and 3 genes.

1. methionine aminotransferase, EC 2.6.1.1, 2.6.1.57, 2.6.1.5, 2.6.1.27
   L-Tyrosine + 4-methylthio 2-oxobutyrate <-> L-Methionine + p-hydroxyphenylpyruvate  (cytosol)
   Genes: BJKHBEAE_00475 or BJKHBEAE_01739

2. 2-keto-4-methylthiobutyrate transamination, EC 2.6.1.1, 2.6.1.57, 2.6.1.27
   L-Glutamate + 4-methylthio 2-oxobutyrate <-> 2-Oxoglutarate + L-Methionine  (cytosol)
   Genes: BJKHBEAE_00475 or BJKHBEAE_01739 or BJKHBEAE_03046

3. L-Aspartate:2-oxoglutarate aminotransferase, EC 2.6.1.1, 2.6.1.57, 2.6.1.27
   2-Oxoglutarate + L-Aspartate <-> L-Glutamate + Oxaloacetate  (cytosol)
   Genes: BJKHBEAE_00475 or BJKHBEAE_01739 or BJKHBEAE_03046

4. L-Tryptophan:2-oxoglutarate aminotransferase, EC 2.6.1.1, 2.6.1.57, 2.6.1.27
   2-Oxoglutarate + L-Tryptophan <-> L-Glutamate + Indolepyruvate  (cytosol)
   Genes: BJKHBEAE_00475 or BJKHBEAE_01739 or BJKHBEAE_03046

5. L-Phenylalanine:2-oxoglutarate aminotransferase, EC 2.6.1.1, 2.6.1.57, 2.6.1.27
   2-Oxoglutarate + L-Phenylalanine <-> L-Glutamate + Phenylpyruvate  (cytosol)
   Genes: BJKHBEAE_00475 or BJKHBEAE_01739 or BJKHBEAE_03046

6. L-Tyrosine:2-oxoglutarate aminotransferase, EC 2.6.1.1, 2.6.1.57, 2.6.1.27
   2-Oxoglutarate + L-Tyrosine <-> L-Glutamate + p-hydroxyphenylpyruvate  (cytosol)
   Genes: BJKHBEAE_00475 or BJKHBEAE_01739 or BJKHBEAE_03046

7. L-Cysteine:2-oxoglutarate aminotransferase, EC 2.6.1.1, 2.6.1.57, 2.6.1.27
   2-Oxoglutarate + L-Cysteine <-> L-Glutamate + Mercaptopyruvate  (cytosol)
   Genes: BJKHBEAE_00475 or BJKHBEAE_01739 or BJKHBEAE_03046

8. L-Cysteate:2-oxoglutarate aminotransferase, EC 2.6.1.1, 2.6.1.57, 2.6.1.27
   2-Oxoglutarate + L-Cysteate <-> L-Glutamate + 3-Sulfopyruvate  (cytosol)
   Genes: BJKHBEAE_00475 or BJKHBEAE_01739 or BJKHBEAE_03046

9. 3-Sulfino-L-alanine:2-oxoglutarate aminotransferase, EC 2.6.1.1, 2.6.1.57, 2.6.1.27
   2-Oxoglutarate + 3-Sulfinoalanine <-> L-Glutamate + 3-Sulfinopyruvate  (cytosol)
   Genes: BJKHBEAE_00475 or BJKHBEAE_01739 or BJKHBEAE_03046

10. 5-Hydroxy-L-tryptophan:2-oxoglutarate aminotransferase, EC 2.6.1.1, 2.6.1.57, 2.6.1.27
   2-Oxoglutarate + 5-Hydroxy-L-tryptophan <-> L-Glutamate + 5-Hydroxyindolepyruvate  (cytosol)
   Genes: BJKHBEAE_00475 or BJKHBEAE_01739 or BJKHBEAE_03046

11. L-erythro-4-Hydroxyglutamate:2-oxoglutarate aminotransferase, EC 2.6.1.1, 2.6.1.57, 2.6.1.27
   2-Oxoglutarate + (2S,4R)-2-amino-4-hydroxypentanedioate <-> L-Glutamate + (2R)-2-hydroxy-4-oxopentanedioate  (cytosol)
   Genes: BJKHBEAE_00475 or BJKHBEAE_01739 or BJKHBEAE_03046

12. L-arogenate:2-oxoglutarate aminotransferase, EC 2.6.1.1, 2.6.1.57, 2.6.1.27
   Oxaloacetate + Pretyrosine <-> L-Aspartate + Prephenate  (cytosol)
   Genes: BJKHBEAE_00475 or BJKHBEAE_01739 or BJKHBEAE_03046